1973156.3 (emmamglass/bacterialvaginosis_interactions): Drug metabolism - cytochrome P450
Organism: Gardnerella sp. KA00735
3 reactions and 1 gene.
The model file names no subsystems; reactions are grouped by the subsystem or pathway that their identifiers have in BiGG, VMH, KEGG or MetaCyc, so a group may be only a fragment of its pathway.
Gene identifiers with a prefix, such as gvg:HMPREF0421_20841, appear to be sequence matches in KEGG and can belong to other species.

- 2-Phenyl-1,3-propanediol monocarbamate + NAD ⇌ 3-Carbamoyl-2-phenylpropionaldehyde + NADH + H+ in the cytosol. 2-phenyl-1,3-propanediol monocarbamate:NAD+ oxidoreductase (EC 1.1.1.1), encoded by gvg:HMPREF0421_20841.
- 4-Hydroxy-5-phenyltetrahydro-1,3-oxazin-2-one + NAD → 5-Phenyl-1,3-oxazinane-2,4-dione + NADH + H+ in the cytosol. 4-hydroxy-5-phenyltetrahydro-1,3-oxazin-2-one:NAD+ oxidoreductase (EC 1.1.1.1), encoded by gvg:HMPREF0421_20841.
- Aldophosphamide + NADH + H+ ⇌ Alcophosphamide + NAD in the cytosol. alcophosphamide:NAD+ oxidoreductase (EC 1.1.1.1), encoded by gvg:HMPREF0421_20841.